Reactions with no subsystem in Homo sapiens (part 3 of 6)
Subsystem of ecModel (SysBioChalmers/EnzymeConstrained_humanModels), a genome-scale metabolic model of Homo sapiens. It holds 2695 reactions and 2695 genes.

910. prot_P36269_exchange
   => prot_P36269  (extracellular)
   Genes: GGT5

911. prot_P36507_exchange
   => prot_P36507  (extracellular)
   Genes: MAP2K2

912. prot_P36537_exchange
   => prot_P36537  (extracellular)
   Genes: UGT2B10

913. prot_P36542_exchange
   => prot_P36542  (extracellular)
   Genes: ATP5F1C

914. prot_P36543_exchange
   => prot_P36543  (extracellular)
   Genes: ATP6V1E1

915. prot_P36551_exchange
   => prot_P36551  (extracellular)
   Genes: CPOX

916. prot_P36871_exchange
   => prot_P36871  (extracellular)
   Genes: PGM1

917. prot_P36873_exchange
   => prot_P36873  (extracellular)
   Genes: PPP1CC

918. prot_P36888_exchange
   => prot_P36888  (extracellular)
   Genes: FLT3

919. prot_P36894_exchange
   => prot_P36894  (extracellular)
   Genes: BMPR1A

920. prot_P36896_exchange
   => prot_P36896  (extracellular)
   Genes: ACVR1B

921. prot_P36897_exchange
   => prot_P36897  (extracellular)
   Genes: TGFBR1

922. prot_P36954_exchange
   => prot_P36954  (extracellular)
   Genes: POLR2I

923. prot_P36956_exchange
   => prot_P36956  (extracellular)
   Genes: SREBF1

924. prot_P36957_exchange
   => prot_P36957  (extracellular)
   Genes: DLST

925. prot_P36959_exchange
   => prot_P36959  (extracellular)
   Genes: GMPR

926. prot_P36969_exchange
   => prot_P36969  (extracellular)
   Genes: GPX4

927. prot_P37023_exchange
   => prot_P37023  (extracellular)
   Genes: ACVRL1

928. prot_P37058_exchange
   => prot_P37058  (extracellular)
   Genes: HSD17B3

929. prot_P37059_exchange
   => prot_P37059  (extracellular)
   Genes: HSD17B2

930. prot_P37173_exchange
   => prot_P37173  (extracellular)
   Genes: TGFBR2

931. prot_P37198_exchange
   => prot_P37198  (extracellular)
   Genes: NUP62

932. prot_P37268_exchange
   => prot_P37268  (extracellular)
   Genes: FDFT1

933. prot_P37287_exchange
   => prot_P37287  (extracellular)
   Genes: PIGA

934. prot_P37837_exchange
   => prot_P37837  (extracellular)
   Genes: TALDO1

935. prot_P38117_exchange
   => prot_P38117  (extracellular)
   Genes: ETFB

936. prot_P38567_exchange
   => prot_P38567  (extracellular)
   Genes: SPAM1

937. prot_P38571_exchange
   => prot_P38571  (extracellular)
   Genes: LIPA

938. prot_P38606_exchange
   => prot_P38606  (extracellular)
   Genes: ATP6V1A

939. prot_P39656_exchange
   => prot_P39656  (extracellular)
   Genes: DDOST

940. prot_P39877_exchange
   => prot_P39877  (extracellular)
   Genes: PLA2G5

941. prot_P40145_exchange
   => prot_P40145  (extracellular)
   Genes: ADCY8

942. prot_P40261_exchange
   => prot_P40261  (extracellular)
   Genes: NNMT

943. prot_P40394_exchange
   => prot_P40394  (extracellular)
   Genes: ADH7

944. prot_P40925_exchange
   => prot_P40925  (extracellular)
   Genes: MDH1

945. prot_P40926_exchange
   => prot_P40926  (extracellular)
   Genes: MDH2

946. prot_P40937_exchange
   => prot_P40937  (extracellular)
   Genes: RFC5

947. prot_P40939_exchange
   => prot_P40939  (extracellular)
   Genes: HADHA

948. prot_P41222_exchange
   => prot_P41222  (extracellular)
   Genes: PTGDS

949. prot_P41227_exchange
   => prot_P41227  (extracellular)
   Genes: NAA10

950. prot_P41236_exchange
   => prot_P41236  (extracellular)
   Genes: PPP1R2

951. prot_P41240_exchange
   => prot_P41240  (extracellular)
   Genes: CSK

952. prot_P41247_exchange
   => prot_P41247  (extracellular)
   Genes: PNPLA4

953. prot_P41250_exchange
   => prot_P41250  (extracellular)
   Genes: GARS1

954. prot_P41252_exchange
   => prot_P41252  (extracellular)
   Genes: IARS1

955. prot_P41279_exchange
   => prot_P41279  (extracellular)
   Genes: MAP3K8

956. prot_P41743_exchange
   => prot_P41743  (extracellular)
   Genes: PRKCI

957. prot_P42126_exchange
   => prot_P42126  (extracellular)
   Genes: ECI1

958. prot_P42285_exchange
   => prot_P42285  (extracellular)
   Genes: MTREX

959. prot_P42330_exchange
   => prot_P42330  (extracellular)
   Genes: AKR1C3

960. prot_P42336_exchange
   => prot_P42336  (extracellular)
   Genes: PIK3CA

961. prot_P42338_exchange
   => prot_P42338  (extracellular)
   Genes: PIK3CB

962. prot_P42356_exchange
   => prot_P42356  (extracellular)
   Genes: PI4KA

963. prot_P42357_exchange
   => prot_P42357  (extracellular)
   Genes: HAL

964. prot_P42679_exchange
   => prot_P42679  (extracellular)
   Genes: MATK

965. prot_P42680_exchange
   => prot_P42680  (extracellular)
   Genes: TEC

966. prot_P42681_exchange
   => prot_P42681  (extracellular)
   Genes: TXK

967. prot_P42684_exchange
   => prot_P42684  (extracellular)
   Genes: ABL2

968. prot_P42685_exchange
   => prot_P42685  (extracellular)
   Genes: FRK

969. prot_P42765_exchange
   => prot_P42765  (extracellular)
   Genes: ACAA2

970. prot_P42898_exchange
   => prot_P42898  (extracellular)
   Genes: MTHFR

971. prot_P43034_exchange
   => prot_P43034  (extracellular)
   Genes: PAFAH1B1

972. prot_P43155_exchange
   => prot_P43155  (extracellular)
   Genes: CRAT

973. prot_P43166_exchange
   => prot_P43166  (extracellular)
   Genes: CA7

974. prot_P43234_exchange
   => prot_P43234  (extracellular)
   Genes: CTSO

975. prot_P43235_exchange
   => prot_P43235  (extracellular)
   Genes: CTSK

976. prot_P43251_exchange
   => prot_P43251  (extracellular)
   Genes: BTD

977. prot_P43304_exchange
   => prot_P43304  (extracellular)
   Genes: GPD2

978. prot_P43353_exchange
   => prot_P43353  (extracellular)
   Genes: ALDH3B1

979. prot_P43356_exchange
   => prot_P43356  (extracellular)
   Genes: MAGEA2B

980. prot_P43378_exchange
   => prot_P43378  (extracellular)
   Genes: PTPN9

981. prot_P43403_exchange
   => prot_P43403  (extracellular)
   Genes: ZAP70

982. prot_P43405_exchange
   => prot_P43405  (extracellular)
   Genes: SYK

983. prot_P43490_exchange
   => prot_P43490  (extracellular)
   Genes: NAMPT

984. prot_P45381_exchange
   => prot_P45381  (extracellular)
   Genes: ASPA

985. prot_P45954_exchange
   => prot_P45954  (extracellular)
   Genes: ACADSB

986. prot_P45983_exchange
   => prot_P45983  (extracellular)
   Genes: MAPK8

987. prot_P45984_exchange
   => prot_P45984  (extracellular)
   Genes: MAPK9

988. prot_P45985_exchange
   => prot_P45985  (extracellular)
   Genes: MAP2K4

989. prot_P46019_exchange
   => prot_P46019  (extracellular)
   Genes: PHKA2

990. prot_P46020_exchange
   => prot_P46020  (extracellular)
   Genes: PHKA1

991. prot_P46439_exchange
   => prot_P46439  (extracellular)
   Genes: GSTM5

992. prot_P46734_exchange
   => prot_P46734  (extracellular)
   Genes: MAP2K3

993. prot_P46926_exchange
   => prot_P46926  (extracellular)
   Genes: GNPDA1

994. prot_P46952_exchange
   => prot_P46952  (extracellular)
   Genes: HAAO

995. prot_P46976_exchange
   => prot_P46976  (extracellular)
   Genes: GYG1

996. prot_P46977_exchange
   => prot_P46977  (extracellular)
   Genes: STT3A

997. prot_P47712_exchange
   => prot_P47712  (extracellular)
   Genes: PLA2G4A

998. prot_P47895_exchange
   => prot_P47895  (extracellular)
   Genes: ALDH1A3

999. prot_P47897_exchange
   => prot_P47897  (extracellular)
   Genes: QARS1

1000. prot_P47985_exchange
   => prot_P47985  (extracellular)
   Genes: UQCRFS1

1001. prot_P47989_exchange
   => prot_P47989  (extracellular)
   Genes: XDH

1002. prot_P48029_exchange
   => prot_P48029  (extracellular)
   Genes: SLC6A8

1003. prot_P48047_exchange
   => prot_P48047  (extracellular)
   Genes: ATP5PO

1004. prot_P48060_exchange
   => prot_P48060  (extracellular)
   Genes: GLIPR1

1005. prot_P48163_exchange
   => prot_P48163  (extracellular)
   Genes: ME1

1006. prot_P48200_exchange
   => prot_P48200  (extracellular)
   Genes: IREB2

1007. prot_P48201_exchange
   => prot_P48201  (extracellular)
   Genes: ATP5MC3

1008. prot_P48426_exchange
   => prot_P48426  (extracellular)
   Genes: PIP4K2A

1009. prot_P48448_exchange
   => prot_P48448  (extracellular)
   Genes: ALDH3B2

1010. prot_P48449_exchange
   => prot_P48449  (extracellular)
   Genes: LSS

1011. prot_P48454_exchange
   => prot_P48454  (extracellular)
   Genes: PPP3CC

1012. prot_P48506_exchange
   => prot_P48506  (extracellular)
   Genes: GCLC

1013. prot_P48507_exchange
   => prot_P48507  (extracellular)
   Genes: GCLM

1014. prot_P48637_exchange
   => prot_P48637  (extracellular)
   Genes: GSS

1015. prot_P48651_exchange
   => prot_P48651  (extracellular)
   Genes: PTDSS1

1016. prot_P48728_exchange
   => prot_P48728  (extracellular)
   Genes: AMT

1017. prot_P48729_exchange
   => prot_P48729  (extracellular)
   Genes: CSNK1A1

1018. prot_P48730_exchange
   => prot_P48730  (extracellular)
   Genes: CSNK1D

1019. prot_P48735_exchange
   => prot_P48735  (extracellular)
   Genes: IDH2

1020. prot_P48736_exchange
   => prot_P48736  (extracellular)
   Genes: PIK3CG

1021. prot_P48775_exchange
   => prot_P48775  (extracellular)
   Genes: TDO2

1022. prot_P49005_exchange
   => prot_P49005  (extracellular)
   Genes: POLD2

1023. prot_P49137_exchange
   => prot_P49137  (extracellular)
   Genes: MAPKAPK2

1024. prot_P49189_exchange
   => prot_P49189  (extracellular)
   Genes: ALDH9A1

1025. prot_P49247_exchange
   => prot_P49247  (extracellular)
   Genes: RPIA

1026. prot_P49326_exchange
   => prot_P49326  (extracellular)
   Genes: FMO5

1027. prot_P49327_exchange
   => prot_P49327  (extracellular)
   Genes: FASN

1028. prot_P49336_exchange
   => prot_P49336  (extracellular)
   Genes: CDK8

1029. prot_P49354_exchange
   => prot_P49354  (extracellular)
   Genes: FNTA

1030. prot_P49356_exchange
   => prot_P49356  (extracellular)
   Genes: FNTB

1031. prot_P49366_exchange
   => prot_P49366  (extracellular)
   Genes: DHPS

1032. prot_P49411_exchange
   => prot_P49411  (extracellular)
   Genes: TUFM

1033. prot_P49419_exchange
   => prot_P49419  (extracellular)
   Genes: ALDH7A1

1034. prot_P49441_exchange
   => prot_P49441  (extracellular)
   Genes: INPP1

1035. prot_P49448_exchange
   => prot_P49448  (extracellular)
   Genes: GLUD2

1036. prot_P49585_exchange
   => prot_P49585  (extracellular)
   Genes: PCYT1A

1037. prot_P49588_exchange
   => prot_P49588  (extracellular)
   Genes: AARS1

1038. prot_P49589_exchange
   => prot_P49589  (extracellular)
   Genes: CARS1

1039. prot_P49590_exchange
   => prot_P49590  (extracellular)
   Genes: HARS2

1040. prot_P49591_exchange
   => prot_P49591  (extracellular)
   Genes: SARS1

1041. prot_P49593_exchange
   => prot_P49593  (extracellular)
   Genes: PPM1F

1042. prot_P49619_exchange
   => prot_P49619  (extracellular)
   Genes: DGKG

1043. prot_P49641_exchange
   => prot_P49641  (extracellular)
   Genes: MAN2A2

1044. prot_P49674_exchange
   => prot_P49674  (extracellular)
   Genes: CSNK1E

1045. prot_P49748_exchange
   => prot_P49748  (extracellular)
   Genes: ACADVL

1046. prot_P49753_exchange
   => prot_P49753  (extracellular)
   Genes: ACOT2

1047. prot_P49759_exchange
   => prot_P49759  (extracellular)
   Genes: CLK1

1048. prot_P49760_exchange
   => prot_P49760  (extracellular)
   Genes: CLK2

1049. prot_P49761_exchange
   => prot_P49761  (extracellular)
   Genes: CLK3

1050. prot_P49790_exchange
   => prot_P49790  (extracellular)
   Genes: NUP153

1051. prot_P49792_exchange
   => prot_P49792  (extracellular)
   Genes: RANBP2

1052. prot_P49821_exchange
   => prot_P49821  (extracellular)
   Genes: NDUFV1

1053. prot_P49842_exchange
   => prot_P49842  (extracellular)
   Genes: WHR1

1054. prot_P49888_exchange
   => prot_P49888  (extracellular)
   Genes: SULT1E1

1055. prot_P49895_exchange
   => prot_P49895  (extracellular)
   Genes: DIO1

1056. prot_P49902_exchange
   => prot_P49902  (extracellular)
   Genes: NT5C2

1057. prot_P49914_exchange
   => prot_P49914  (extracellular)
   Genes: MTHFS

1058. prot_P49915_exchange
   => prot_P49915  (extracellular)
   Genes: GMPS

1059. prot_P49961_exchange
   => prot_P49961  (extracellular)
   Genes: ENTPD1

1060. prot_P50053_exchange
   => prot_P50053  (extracellular)
   Genes: KHK

1061. prot_P50120_exchange
   => prot_P50120  (extracellular)
   Genes: RBP2

1062. prot_P50135_exchange
   => prot_P50135  (extracellular)
   Genes: HNMT

1063. prot_P50213_exchange
   => prot_P50213  (extracellular)
   Genes: IDH3A

1064. prot_P50225_exchange
   => prot_P50225  (extracellular)
   Genes: SULT1A1

1065. prot_P50226_exchange
   => prot_P50226  (extracellular)
   Genes: SULT1A2

1066. prot_P50336_exchange
   => prot_P50336  (extracellular)
   Genes: PPOX

1067. prot_P50416_exchange
   => prot_P50416  (extracellular)
   Genes: CPT1A

1068. prot_P50440_exchange
   => prot_P50440  (extracellular)
   Genes: GATM

1069. prot_P50570_exchange
   => prot_P50570  (extracellular)
   Genes: DNM2

1070. prot_P50613_exchange
   => prot_P50613  (extracellular)
   Genes: CDK7

1071. prot_P50747_exchange
   => prot_P50747  (extracellular)
   Genes: HLCS

1072. prot_P50750_exchange
   => prot_P50750  (extracellular)
   Genes: CDK9

1073. prot_P50897_exchange
   => prot_P50897  (extracellular)
   Genes: PPT1

1074. prot_P50993_exchange
   => prot_P50993  (extracellular)
   Genes: ATP1A2

1075. prot_P51003_exchange
   => prot_P51003  (extracellular)
   Genes: PAPOLA

1076. prot_P51160_exchange
   => prot_P51160  (extracellular)
   Genes: PDE6C

1077. prot_P51161_exchange
   => prot_P51161  (extracellular)
   Genes: FABP6

1078. prot_P51178_exchange
   => prot_P51178  (extracellular)
   Genes: PLCD1

1079. prot_P51451_exchange
   => prot_P51451  (extracellular)
   Genes: BLK

1080. prot_P51452_exchange
   => prot_P51452  (extracellular)
   Genes: DUSP3

1081. prot_P51460_exchange
   => prot_P51460  (extracellular)
   Genes: INSL3

1082. prot_P51553_exchange
   => prot_P51553  (extracellular)
   Genes: IDH3G

1083. prot_P51570_exchange
   => prot_P51570  (extracellular)
   Genes: GALK1

1084. prot_P51571_exchange
   => prot_P51571  (extracellular)
   Genes: SSR4

1085. prot_P51572_exchange
   => prot_P51572  (extracellular)
   Genes: BCAP31

1086. prot_P51589_exchange
   => prot_P51589  (extracellular)
   Genes: CYP2J2

1087. prot_P51606_exchange
   => prot_P51606  (extracellular)
   Genes: RENBP

1088. prot_P51617_exchange
   => prot_P51617  (extracellular)
   Genes: IRAK1

1089. prot_P51648_exchange
   => prot_P51648  (extracellular)
   Genes: ALDH3A2

1090. prot_P51649_exchange
   => prot_P51649  (extracellular)
   Genes: ALDH5A1

1091. prot_P51659_exchange
   => prot_P51659  (extracellular)
   Genes: HSD17B4

1092. prot_P51687_exchange
   => prot_P51687  (extracellular)
   Genes: SUOX

1093. prot_P51688_exchange
   => prot_P51688  (extracellular)
   Genes: SGSH

1094. prot_P51689_exchange
   => prot_P51689  (extracellular)
   Genes: ARSD

1095. prot_P51690_exchange
   => prot_P51690  (extracellular)
   Genes: ARSL

1096. prot_P51812_exchange
   => prot_P51812  (extracellular)
   Genes: RPS6KA3

1097. prot_P51813_exchange
   => prot_P51813  (extracellular)
   Genes: BMX

1098. prot_P51817_exchange
   => prot_P51817  (extracellular)
   Genes: PRKX

1099. prot_P51828_exchange
   => prot_P51828  (extracellular)
   Genes: ADCY7

1100. prot_P51841_exchange
   => prot_P51841  (extracellular)
   Genes: GUCY2F

1101. prot_P51854_exchange
   => prot_P51854  (extracellular)
   Genes: TKTL1

1102. prot_P51857_exchange
   => prot_P51857  (extracellular)
   Genes: AKR1D1

1103. prot_P51955_exchange
   => prot_P51955  (extracellular)
   Genes: NEK2

1104. prot_P51956_exchange
   => prot_P51956  (extracellular)
   Genes: NEK3

1105. prot_P51957_exchange
   => prot_P51957  (extracellular)
   Genes: NEK4

1106. prot_P51970_exchange
   => prot_P51970  (extracellular)
   Genes: NDUFA8

1107. prot_P51993_exchange
   => prot_P51993  (extracellular)
   Genes: FUT6

1108. prot_P52209_exchange
   => prot_P52209  (extracellular)
   Genes: PGD

1109. prot_P52333_exchange
   => prot_P52333  (extracellular)
   Genes: JAK3

1110. prot_P52429_exchange
   => prot_P52429  (extracellular)
   Genes: DGKE

1111. prot_P52434_exchange
   => prot_P52434  (extracellular)
   Genes: POLR2H

1112. prot_P52435_exchange
   => prot_P52435  (extracellular)
   Genes: POLR2J

1113. prot_P52564_exchange
   => prot_P52564  (extracellular)
   Genes: MAP2K6

1114. prot_P52788_exchange
   => prot_P52788  (extracellular)
   Genes: SMS

1115. prot_P52789_exchange
   => prot_P52789  (extracellular)
   Genes: HK2

1116. prot_P52790_exchange
   => prot_P52790  (extracellular)
   Genes: HK3

1117. prot_P52824_exchange
   => prot_P52824  (extracellular)
   Genes: DGKQ

1118. prot_P52848_exchange
   => prot_P52848  (extracellular)
   Genes: NDST1

1119. prot_P52849_exchange
   => prot_P52849  (extracellular)
   Genes: NDST2

1120. prot_P52895_exchange
   => prot_P52895  (extracellular)
   Genes: AKR1C2

1121. prot_P52948_exchange
   => prot_P52948  (extracellular)
   Genes: NUP98

1122. prot_P52961_exchange
   => prot_P52961  (extracellular)
   Genes: ART1

1123. prot_P53004_exchange
   => prot_P53004  (extracellular)
   Genes: BLVRA

1124. prot_P53041_exchange
   => prot_P53041  (extracellular)
   Genes: PPP5C

1125. prot_P53350_exchange
   => prot_P53350  (extracellular)
   Genes: PLK1

1126. prot_P53355_exchange
   => prot_P53355  (extracellular)
   Genes: DAPK1

1127. prot_P53396_exchange
   => prot_P53396  (extracellular)
   Genes: ACLY

1128. prot_P53597_exchange
   => prot_P53597  (extracellular)
   Genes: SUCLG1

1129. prot_P53602_exchange
   => prot_P53602  (extracellular)
   Genes: MVD

1130. prot_P53634_exchange
   => prot_P53634  (extracellular)
   Genes: CTSC

1131. prot_P53667_exchange
   => prot_P53667  (extracellular)
   Genes: LIMK1

1132. prot_P53671_exchange
   => prot_P53671  (extracellular)
   Genes: LIMK2

1133. prot_P53701_exchange
   => prot_P53701  (extracellular)
   Genes: HCCS

1134. prot_P53778_exchange
   => prot_P53778  (extracellular)
   Genes: MAPK12

1135. prot_P53779_exchange
   => prot_P53779  (extracellular)
   Genes: MAPK10

1136. prot_P53803_exchange
   => prot_P53803  (extracellular)
   Genes: POLR2K

1137. prot_P53816_exchange
   => prot_P53816  (extracellular)
   Genes: PLAAT3

1138. prot_P54098_exchange
   => prot_P54098  (extracellular)
   Genes: POLG

1139. prot_P54108_exchange
   => prot_P54108  (extracellular)
   Genes: CRISP3

1140. prot_P54136_exchange
   => prot_P54136  (extracellular)
   Genes: RARS1

1141. prot_P54315_exchange
   => prot_P54315  (extracellular)
   Genes: PNLIPRP1

1142. prot_P54317_exchange
   => prot_P54317  (extracellular)
   Genes: PNLIPRP2

1143. prot_P54577_exchange
   => prot_P54577  (extracellular)
   Genes: YARS1

1144. prot_P54646_exchange
   => prot_P54646  (extracellular)
   Genes: PRKAA2

1145. prot_P54687_exchange
   => prot_P54687  (extracellular)
   Genes: BCAT1

1146. prot_P54709_exchange
   => prot_P54709  (extracellular)
   Genes: ATP1B3

1147. prot_P54710_exchange
   => prot_P54710  (extracellular)
   Genes: FXYD2

1148. prot_P54750_exchange
   => prot_P54750  (extracellular)
   Genes: PDE1A

1149. prot_P54753_exchange
   => prot_P54753  (extracellular)
   Genes: EPHB3

1150. prot_P54756_exchange
   => prot_P54756  (extracellular)
   Genes: EPHA5

1151. prot_P54760_exchange
   => prot_P54760  (extracellular)
   Genes: EPHB4

1152. prot_P54762_exchange
   => prot_P54762  (extracellular)
   Genes: EPHB1

1153. prot_P54764_exchange
   => prot_P54764  (extracellular)
   Genes: EPHA4

1154. prot_P54802_exchange
   => prot_P54802  (extracellular)
   Genes: NAGLU

1155. prot_P54803_exchange
   => prot_P54803  (extracellular)
   Genes: GALC

1156. prot_P54819_exchange
   => prot_P54819  (extracellular)
   Genes: AK2

1157. prot_P54829_exchange
   => prot_P54829  (extracellular)
   Genes: PTPN5

1158. prot_P54840_exchange
   => prot_P54840  (extracellular)
   Genes: GYS2

1159. prot_P54855_exchange
   => prot_P54855  (extracellular)
   Genes: UGT2B15

1160. prot_P54868_exchange
   => prot_P54868  (extracellular)
   Genes: HMGCS2

1161. prot_P54886_exchange
   => prot_P54886  (extracellular)
   Genes: ALDH18A1

1162. prot_P54922_exchange
   => prot_P54922  (extracellular)
   Genes: ADPRH

1163. prot_P55058_exchange
   => prot_P55058  (extracellular)
   Genes: PLTP

1164. prot_P55073_exchange
   => prot_P55073  (extracellular)
   Genes: DIO3

1165. prot_P55084_exchange
   => prot_P55084  (extracellular)
   Genes: HADHB

1166. prot_P55157_exchange
   => prot_P55157  (extracellular)
   Genes: MTTP

1167. prot_P55263_exchange
   => prot_P55263  (extracellular)
   Genes: ADK

1168. prot_P55786_exchange
   => prot_P55786  (extracellular)
   Genes: NPEPPS

1169. prot_P55809_exchange
   => prot_P55809  (extracellular)
   Genes: OXCT1

1170. prot_P56134_exchange
   => prot_P56134  (extracellular)
   Genes: ATP5MF

1171. prot_P56180_exchange
   => prot_P56180  (extracellular)
   Genes: TPTE

1172. prot_P56181_exchange
   => prot_P56181  (extracellular)
   Genes: NDUFV3

1173. prot_P56192_exchange
   => prot_P56192  (extracellular)
   Genes: MARS1

1174. prot_P56202_exchange
   => prot_P56202  (extracellular)
   Genes: CTSW

1175. prot_P56282_exchange
   => prot_P56282  (extracellular)
   Genes: POLE2

1176. prot_P56378_exchange
   => prot_P56378  (extracellular)
   Genes: ATP5MJ

1177. prot_P56381_exchange
   => prot_P56381  (extracellular)
   Genes: ATP5F1E

1178. prot_P56385_exchange
   => prot_P56385  (extracellular)
   Genes: ATP5ME

1179. prot_P56556_exchange
   => prot_P56556  (extracellular)
   Genes: NDUFA6

1180. prot_P56597_exchange
   => prot_P56597  (extracellular)
   Genes: NME5

1181. prot_P56937_exchange
   => prot_P56937  (extracellular)
   Genes: HSD17B7

1182. prot_P57054_exchange
   => prot_P57054  (extracellular)
   Genes: PIGP

1183. prot_P57058_exchange
   => prot_P57058  (extracellular)
   Genes: HUNK

1184. prot_P57078_exchange
   => prot_P57078  (extracellular)
   Genes: RIPK4

1185. prot_P57740_exchange
   => prot_P57740  (extracellular)
   Genes: NUP107

1186. prot_P59796_exchange
   => prot_P59796  (extracellular)
   Genes: GPX6

1187. prot_P60174_exchange
   => prot_P60174  (extracellular)
   Genes: TPI1

1188. prot_P60484_exchange
   => prot_P60484  (extracellular)
   Genes: PTEN

1189. prot_P60510_exchange
   => prot_P60510  (extracellular)
   Genes: PPP4C

1190. prot_P60891_exchange
   => prot_P60891  (extracellular)
   Genes: PRPS1

1191. prot_P61009_exchange
   => prot_P61009  (extracellular)
   Genes: SPCS3

1192. prot_P61218_exchange
   => prot_P61218  (extracellular)
   Genes: POLR2F

1193. prot_P61421_exchange
   => prot_P61421  (extracellular)
   Genes: ATP6V0D1

1194. prot_P61457_exchange
   => prot_P61457  (extracellular)
   Genes: PCBD1

1195. prot_P61599_exchange
   => prot_P61599  (extracellular)
   Genes: NAA20

1196. prot_P61803_exchange
   => prot_P61803  (extracellular)
   Genes: DAD1

1197. prot_P62136_exchange
   => prot_P62136  (extracellular)
   Genes: PPP1CA

1198. prot_P62140_exchange
   => prot_P62140  (extracellular)
   Genes: PPP1CB

1199. prot_P62487_exchange
   => prot_P62487  (extracellular)
   Genes: POLR2G

1200. prot_P62714_exchange
   => prot_P62714  (extracellular)
   Genes: PPP2CB

1201. prot_P62875_exchange
   => prot_P62875  (extracellular)
   Genes: POLR2L

1202. prot_P63098_exchange
   => prot_P63098  (extracellular)
   Genes: PPP3R1

1203. prot_P63151_exchange
   => prot_P63151  (extracellular)
   Genes: PPP2R2A

1204. prot_P67775_exchange
   => prot_P67775  (extracellular)
   Genes: PPP2CA

1205. prot_P67812_exchange
   => prot_P67812  (extracellular)
   Genes: SEC11A

1206. prot_P67870_exchange
   => prot_P67870  (extracellular)
   Genes: CSNK2B

1207. prot_P68104_exchange
   => prot_P68104  (extracellular)
   Genes: EEF1A1

1208. prot_P68400_exchange
   => prot_P68400  (extracellular)
   Genes: CSNK2A1

1209. prot_P68402_exchange
   => prot_P68402  (extracellular)
   Genes: PAFAH1B2

1210. prot_P78329_exchange
   => prot_P78329  (extracellular)
   Genes: CYP4F2

1211. prot_P78330_exchange
   => prot_P78330  (extracellular)
   Genes: PSPH

1212. prot_P78356_exchange
   => prot_P78356  (extracellular)
   Genes: PIP4K2B

1213. prot_P78362_exchange
   => prot_P78362  (extracellular)
   Genes: SRPK2

1214. prot_P78368_exchange
   => prot_P78368  (extracellular)
   Genes: CSNK1G2

1215. prot_P78417_exchange
   => prot_P78417  (extracellular)
   Genes: GSTO1

1216. prot_P78527_exchange
   => prot_P78527  (extracellular)
   Genes: PRKDC

1217. prot_P78540_exchange
   => prot_P78540  (extracellular)
   Genes: ARG2

1218. prot_P80192_exchange
   => prot_P80192  (extracellular)
   Genes: MAP3K9

1219. prot_P80365_exchange
   => prot_P80365  (extracellular)
   Genes: HSD11B2

1220. prot_P80404_exchange
   => prot_P80404  (extracellular)
   Genes: ABAT

1221. prot_P82251_exchange
   => prot_P82251  (extracellular)
   Genes: SLC7A9

1222. prot_P83881_exchange
   => prot_P83881  (extracellular)
   Genes: RPL36A

1223. prot_P83916_exchange
   => prot_P83916  (extracellular)
   Genes: CBX1

1224. prot_P98160_exchange
   => prot_P98160  (extracellular)
   Genes: HSPG2

1225. prot_P98164_exchange
   => prot_P98164  (extracellular)
   Genes: LRP2

1226. prot_P98187_exchange
   => prot_P98187  (extracellular)
   Genes: CYP4F8

1227. prot_P98194_exchange
   => prot_P98194  (extracellular)
   Genes: ATP2C1

1228. prot_P98196_exchange
   => prot_P98196  (extracellular)
   Genes: ATP11A

1229. prot_P98198_exchange
   => prot_P98198  (extracellular)
   Genes: ATP8B2

1230. prot_Q00005_exchange
   => prot_Q00005  (extracellular)
   Genes: PPP2R2B

1231. prot_Q00266_exchange
   => prot_Q00266  (extracellular)
   Genes: MAT1A

1232. prot_Q00526_exchange
   => prot_Q00526  (extracellular)
   Genes: CDK3

1233. prot_Q00532_exchange
   => prot_Q00532  (extracellular)
   Genes: CDKL1

1234. prot_Q00534_exchange
   => prot_Q00534  (extracellular)
   Genes: CDK6

1235. prot_Q00535_exchange
   => prot_Q00535  (extracellular)
   Genes: CDK5

1236. prot_Q00536_exchange
   => prot_Q00536  (extracellular)
   Genes: CDK16

1237. prot_Q00537_exchange
   => prot_Q00537  (extracellular)
   Genes: CDK17

1238. prot_Q00722_exchange
   => prot_Q00722  (extracellular)
   Genes: PLCB2

1239. prot_Q00796_exchange
   => prot_Q00796  (extracellular)
   Genes: SORD

1240. prot_Q00973_exchange
   => prot_Q00973  (extracellular)
   Genes: B4GALNT1

1241. prot_Q01064_exchange
   => prot_Q01064  (extracellular)
   Genes: PDE1B

1242. prot_Q01415_exchange
   => prot_Q01415  (extracellular)
   Genes: GALK2

1243. prot_Q01432_exchange
   => prot_Q01432  (extracellular)
   Genes: AMPD3

1244. prot_Q01433_exchange
   => prot_Q01433  (extracellular)
   Genes: AMPD2

1245. prot_Q01469_exchange
   => prot_Q01469  (extracellular)
   Genes: FABP5

1246. prot_Q01581_exchange
   => prot_Q01581  (extracellular)
   Genes: HMGCS1

1247. prot_Q01740_exchange
   => prot_Q01740  (extracellular)
   Genes: FMO1

1248. prot_Q01813_exchange
   => prot_Q01813  (extracellular)
   Genes: PFKP

1249. prot_Q01814_exchange
   => prot_Q01814  (extracellular)
   Genes: ATP2B2

1250. prot_Q01968_exchange
   => prot_Q01968  (extracellular)
   Genes: OCRL

1251. prot_Q01970_exchange
   => prot_Q01970  (extracellular)
   Genes: PLCB3

1252. prot_Q01973_exchange
   => prot_Q01973  (extracellular)
   Genes: ROR1

1253. prot_Q01974_exchange
   => prot_Q01974  (extracellular)
   Genes: ROR2

1254. prot_Q02083_exchange
   => prot_Q02083  (extracellular)
   Genes: NAAA

1255. prot_Q02108_exchange
   => prot_Q02108  (extracellular)
   Genes: GUCY1A1

1256. prot_Q02127_exchange
   => prot_Q02127  (extracellular)
   Genes: DHODH

1257. prot_Q02153_exchange
   => prot_Q02153  (extracellular)
   Genes: GUCY1B1

1258. prot_Q02156_exchange
   => prot_Q02156  (extracellular)
   Genes: PRKCE

1259. prot_Q02218_exchange
   => prot_Q02218  (extracellular)
   Genes: OGDH

1260. prot_Q02221_exchange
   => prot_Q02221  (extracellular)
   Genes: COX6A2

1261. prot_Q02252_exchange
   => prot_Q02252  (extracellular)
   Genes: ALDH6A1

1262. prot_Q02318_exchange
   => prot_Q02318  (extracellular)
   Genes: CYP27A1

1263. prot_Q02338_exchange
   => prot_Q02338  (extracellular)
   Genes: BDH1

1264. prot_Q02742_exchange
   => prot_Q02742  (extracellular)
   Genes: GCNT1

1265. prot_Q02750_exchange
   => prot_Q02750  (extracellular)
   Genes: MAP2K1

1266. prot_Q02763_exchange
   => prot_Q02763  (extracellular)
   Genes: TEK

1267. prot_Q02779_exchange
   => prot_Q02779  (extracellular)
   Genes: MAP3K10

1268. prot_Q02809_exchange
   => prot_Q02809  (extracellular)
   Genes: PLOD1

1269. prot_Q02846_exchange
   => prot_Q02846  (extracellular)
   Genes: GUCY2D

1270. prot_Q02928_exchange
   => prot_Q02928  (extracellular)
   Genes: CYP4A11

1271. prot_Q03013_exchange
   => prot_Q03013  (extracellular)
   Genes: GSTM4

1272. prot_Q03154_exchange
   => prot_Q03154  (extracellular)
   Genes: ACY1

1273. prot_Q03164_exchange
   => prot_Q03164  (extracellular)
   Genes: KMT2A

1274. prot_Q03393_exchange
   => prot_Q03393  (extracellular)
   Genes: PTS

1275. prot_Q03426_exchange
   => prot_Q03426  (extracellular)
   Genes: MVK

1276. prot_Q04446_exchange
   => prot_Q04446  (extracellular)
   Genes: GBE1

1277. prot_Q04759_exchange
   => prot_Q04759  (extracellular)
   Genes: PRKCQ

1278. prot_Q04760_exchange
   => prot_Q04760  (extracellular)
   Genes: GLO1

1279. prot_Q04771_exchange
   => prot_Q04771  (extracellular)
   Genes: ACVR1

1280. prot_Q04828_exchange
   => prot_Q04828  (extracellular)
   Genes: AKR1C1

1281. prot_Q04912_exchange
   => prot_Q04912  (extracellular)
   Genes: MST1R

1282. prot_Q05193_exchange
   => prot_Q05193  (extracellular)
   Genes: DNM1

1283. prot_Q05209_exchange
   => prot_Q05209  (extracellular)
   Genes: PTPN12

1284. prot_Q05315_exchange
   => prot_Q05315  (extracellular)
   Genes: CLC

1285. prot_Q05329_exchange
   => prot_Q05329  (extracellular)
   Genes: GAD2

1286. prot_Q05397_exchange
   => prot_Q05397  (extracellular)
   Genes: PTK2

1287. prot_Q05469_exchange
   => prot_Q05469  (extracellular)
   Genes: LIPE

1288. prot_Q05513_exchange
   => prot_Q05513  (extracellular)
   Genes: PRKCZ

1289. prot_Q05639_exchange
   => prot_Q05639  (extracellular)
   Genes: EEF1A2

1290. prot_Q05655_exchange
   => prot_Q05655  (extracellular)
   Genes: PRKCD

1291. prot_Q05923_exchange
   => prot_Q05923  (extracellular)
   Genes: DUSP2

1292. prot_Q05932_exchange
   => prot_Q05932  (extracellular)
   Genes: FPGS

1293. prot_Q05D32_exchange
   => prot_Q05D32  (extracellular)
   Genes: CTDSPL2

1294. prot_Q06055_exchange
   => prot_Q06055  (extracellular)
   Genes: ATP5MC2

1295. prot_Q06124_exchange
   => prot_Q06124  (extracellular)
   Genes: PTPN11

1296. prot_Q06136_exchange
   => prot_Q06136  (extracellular)
   Genes: KDSR

1297. prot_Q06141_exchange
   => prot_Q06141  (extracellular)
   Genes: REG3A

1298. prot_Q06187_exchange
   => prot_Q06187  (extracellular)
   Genes: BTK

1299. prot_Q06190_exchange
   => prot_Q06190  (extracellular)
   Genes: PPP2R3A

1300. prot_Q06203_exchange
   => prot_Q06203  (extracellular)
   Genes: PPAT

1301. prot_Q06210_exchange
   => prot_Q06210  (extracellular)
   Genes: GFPT1

1302. prot_Q06278_exchange
   => prot_Q06278  (extracellular)
   Genes: AOX1

1303. prot_Q06418_exchange
   => prot_Q06418  (extracellular)
   Genes: TYRO3

1304. prot_Q06520_exchange
   => prot_Q06520  (extracellular)
   Genes: SULT2A1

1305. prot_Q06830_exchange
   => prot_Q06830  (extracellular)
   Genes: PRDX1

1306. prot_Q07002_exchange
   => prot_Q07002  (extracellular)
   Genes: CDK18

1307. prot_Q07326_exchange
   => prot_Q07326  (extracellular)
   Genes: PIGF

1308. prot_Q07343_exchange
   => prot_Q07343  (extracellular)
   Genes: PDE4B

1309. prot_Q07837_exchange
   => prot_Q07837  (extracellular)
   Genes: SLC3A1

1310. prot_Q07864_exchange
   => prot_Q07864  (extracellular)
   Genes: POLE

1311. prot_Q07912_exchange
   => prot_Q07912  (extracellular)
   Genes: TNK2

1312. prot_Q07973_exchange
   => prot_Q07973  (extracellular)
   Genes: CYP24A1

1313. prot_Q08209_exchange
   => prot_Q08209  (extracellular)
   Genes: PPP3CA

1314. prot_Q08257_exchange
   => prot_Q08257  (extracellular)
   Genes: CRYZ

1315. prot_Q08345_exchange
   => prot_Q08345  (extracellular)
   Genes: DDR1

1316. prot_Q08426_exchange
   => prot_Q08426  (extracellular)
   Genes: EHHADH

1317. prot_Q08462_exchange
   => prot_Q08462  (extracellular)
   Genes: ADCY2

1318. prot_Q08477_exchange
   => prot_Q08477  (extracellular)
   Genes: CYP4F3

1319. prot_Q08493_exchange
   => prot_Q08493  (extracellular)
   Genes: PDE4C

1320. prot_Q08499_exchange
   => prot_Q08499  (extracellular)
   Genes: PDE4D

1321. prot_Q08828_exchange
   => prot_Q08828  (extracellular)
   Genes: ADCY1

1322. prot_Q08881_exchange
   => prot_Q08881  (extracellular)
   Genes: ITK

1323. prot_Q08AH1_exchange
   => prot_Q08AH1  (extracellular)
   Genes: ACSM1

1324. prot_Q08AH3_exchange
   => prot_Q08AH3  (extracellular)
   Genes: ACSM2A

1325. prot_Q09013_exchange
   => prot_Q09013  (extracellular)
   Genes: DMPK

1326. prot_Q09328_exchange
   => prot_Q09328  (extracellular)
   Genes: MGAT5

1327. prot_Q0VAA5_exchange
   => prot_Q0VAA5  (extracellular)
   Genes: PLCXD2

1328. prot_Q0Z7S8_exchange
   => prot_Q0Z7S8  (extracellular)
   Genes: FABP9

1329. prot_Q10469_exchange
   => prot_Q10469  (extracellular)
   Genes: MGAT2

1330. prot_Q10471_exchange
   => prot_Q10471  (extracellular)
   Genes: GALNT2

1331. prot_Q10472_exchange
   => prot_Q10472  (extracellular)
   Genes: GALNT1

1332. prot_Q10586_exchange
   => prot_Q10586  (extracellular)
   Genes: DBP

1333. prot_Q10588_exchange
   => prot_Q10588  (extracellular)
   Genes: BST1

1334. prot_Q10713_exchange
   => prot_Q10713  (extracellular)
   Genes: PMPCA

1335. prot_Q10981_exchange
   => prot_Q10981  (extracellular)
   Genes: FUT2

1336. prot_Q11128_exchange
   => prot_Q11128  (extracellular)
   Genes: FUT5

1337. prot_Q11130_exchange
   => prot_Q11130  (extracellular)
   Genes: FUT7

1338. prot_Q11201_exchange
   => prot_Q11201  (extracellular)
   Genes: ST3GAL1

1339. prot_Q11203_exchange
   => prot_Q11203  (extracellular)
   Genes: ST3GAL3

1340. prot_Q11206_exchange
   => prot_Q11206  (extracellular)
   Genes: ST3GAL4

1341. prot_Q12769_exchange
   => prot_Q12769  (extracellular)
   Genes: NUP160

1342. prot_Q12794_exchange
   => prot_Q12794  (extracellular)
   Genes: HYAL1

1343. prot_Q12851_exchange
   => prot_Q12851  (extracellular)
   Genes: MAP4K2

1344. prot_Q12852_exchange
   => prot_Q12852  (extracellular)
   Genes: MAP3K12

1345. prot_Q12866_exchange
   => prot_Q12866  (extracellular)
   Genes: MERTK

1346. prot_Q12882_exchange
   => prot_Q12882  (extracellular)
   Genes: DPYD

1347. prot_Q12887_exchange
   => prot_Q12887  (extracellular)
   Genes: COX10

1348. prot_Q12891_exchange
   => prot_Q12891  (extracellular)
   Genes: HYAL2

1349. prot_Q12913_exchange
   => prot_Q12913  (extracellular)
   Genes: PTPRJ

1350. prot_Q12923_exchange
   => prot_Q12923  (extracellular)
   Genes: PTPN13

1351. prot_Q12974_exchange
   => prot_Q12974  (extracellular)
   Genes: PTP4A2

1352. prot_Q13011_exchange
   => prot_Q13011  (extracellular)
   Genes: ECH1

1353. prot_Q13043_exchange
   => prot_Q13043  (extracellular)
   Genes: STK4

1354. prot_Q13057_exchange
   => prot_Q13057  (extracellular)
   Genes: COASY

1355. prot_Q13087_exchange
   => prot_Q13087  (extracellular)
   Genes: PDIA2

1356. prot_Q13093_exchange
   => prot_Q13093  (extracellular)
   Genes: PLA2G7

1357. prot_Q13115_exchange
   => prot_Q13115  (extracellular)
   Genes: DUSP4

1358. prot_Q13123_exchange
   => prot_Q13123  (extracellular)
   Genes: IK